NP_bin_25_pep (JianfengLiu1/Biohydrogen_GEMs_iMeta): ATP-driven transport
Organism: an organism or community that the file does not name
12 reactions and 15 genes.
The model file names no subsystems; reactions are grouped by the subsystem or pathway that their identifiers have in BiGG, VMH, KEGG or MetaCyc, so a group may be only a fragment of its pathway.

1. L-arginine transport via ABC system, EC 3.6.3.21
   L-Arginine [extracellular space] + ATP [cytosol] + H2O [cytosol] -> ADP [cytosol] + L-Arginine [cytosol] + H+ [cytosol] + Phosphate [cytosol]
   Genes: NP_bin_25_GM000460 or NP_bin_25_GM001127 or NP_bin_25_GM001526

2. L-asparagine transport via ABC system
   L-Asparagine [extracellular space] + ATP [cytosol] + H2O [cytosol] -> ADP [cytosol] + L-Asparagine [cytosol] + H+ [cytosol] + Phosphate [cytosol]
   Genes: NP_bin_25_GM000460 or NP_bin_25_GM001127 or NP_bin_25_GM001526

3. Glycine transport via ABC system
   ATP [cytosol] + Glycine [extracellular space] + H2O [cytosol] -> ADP [cytosol] + Glycine [cytosol] + H+ [cytosol] + Phosphate [cytosol]
   Genes: NP_bin_25_GM000460 or NP_bin_25_GM001127 or NP_bin_25_GM001526

4. L-lysine transport via ABC system, EC 3.6.3.21
   ATP [cytosol] + H2O [cytosol] + L-Lysine [extracellular space] -> ADP [cytosol] + H+ [cytosol] + L-Lysine [cytosol] + Phosphate [cytosol]
   Genes: NP_bin_25_GM000460 or NP_bin_25_GM001127 or NP_bin_25_GM001526

5. NAabc
   ATP [cytosol] + H2O [cytosol] + Sodium [extracellular space] -> ADP [cytosol] + H+ [cytosol] + Sodium [cytosol] + Phosphate [cytosol]
   Genes: NP_bin_25_GM001206

6. NO3abc
   ATP [cytosol] + H2O [cytosol] + Nitrate [extracellular space] -> ADP [cytosol] + H+ [cytosol] + Nitrate [cytosol] + Phosphate [cytosol]
   Genes: NP_bin_25_GM000839 or NP_bin_25_GM000840 or NP_bin_25_GM001654

7. PHEabc
   ATP [cytosol] + H2O [cytosol] + L-Phenylalanine [extracellular space] -> ADP [cytosol] + H+ [cytosol] + L-Phenylalanine [cytosol] + Phosphate [cytosol]
   Genes: NP_bin_25_GM000460 or NP_bin_25_GM001127 or NP_bin_25_GM001526

8. Raffinose transport via ABC system (import)
   ATP [cytosol] + H2O [cytosol] + Raffinose [extracellular space] -> ADP [cytosol] + H+ [cytosol] + Phosphate [cytosol] + Raffinose [cytosol]
   Genes: NP_bin_25_GM001215 and NP_bin_25_GM001216 and NP_bin_25_GM001217

9. L-serine transport via ABC system
   ATP [cytosol] + H2O [cytosol] + L-Serine [extracellular space] -> ADP [cytosol] + H+ [cytosol] + Phosphate [cytosol] + L-Serine [cytosol]
   Genes: NP_bin_25_GM000460 or NP_bin_25_GM001127 or NP_bin_25_GM001526

10. L-threonine transport via ABC system
   ATP [cytosol] + H2O [cytosol] + L-Threonine [extracellular space] -> ADP [cytosol] + H+ [cytosol] + Phosphate [cytosol] + L-Threonine [cytosol]
   Genes: NP_bin_25_GM000460 or NP_bin_25_GM001127 or NP_bin_25_GM001526 or (NP_bin_25_GM000385 and NP_bin_25_GM000386 and NP_bin_25_GM001036 and NP_bin_25_GM001037 and NP_bin_25_GM001038)

11. TRPabc
   ATP [cytosol] + H2O [cytosol] + L-Tryptophan [extracellular space] -> ADP [cytosol] + H+ [cytosol] + Phosphate [cytosol] + L-Tryptophan [cytosol]
   Genes: NP_bin_25_GM000460 or NP_bin_25_GM001127 or NP_bin_25_GM001526

12. TYRabc
   ATP [cytosol] + H2O [cytosol] + L-Tyrosine [extracellular space] -> ADP [cytosol] + H+ [cytosol] + Phosphate [cytosol] + L-Tyrosine [cytosol]
   Genes: NP_bin_25_GM000460 or NP_bin_25_GM001127 or NP_bin_25_GM001526

Genes: NP_bin_25_GM000460, NP_bin_25_GM001127, NP_bin_25_GM001526, NP_bin_25_GM001206, NP_bin_25_GM000839, NP_bin_25_GM000840, NP_bin_25_GM001654, NP_bin_25_GM001215, NP_bin_25_GM001216, NP_bin_25_GM001217, NP_bin_25_GM000385, NP_bin_25_GM000386, NP_bin_25_GM001036, NP_bin_25_GM001037, NP_bin_25_GM001038